One subsystem of 138 (SBRG/bigg_models), a genome-scale metabolic model of an organism or community that the file does not name: 21 reactions and 6 genes.

1. 3 Phospho D glycerate transport via diffusion extracellular to periplasm
   3-Phospho-D-glycerate [extracellular] ⇌ 3-Phospho-D-glycerate [periplasm]
   Genes: ECO103_0256 or ECO103_1512 or ECO103_2691

2. Citrate transport via diffusion extracellular to periplasm
   Isocitrate [extracellular] ⇌ Isocitrate [periplasm]
   Genes: ECO103_0256 or ECO103_1512 or ECO103_2691

3. L cystine transport via diffusion extracellular to periplasm
   L-Cystine [extracellular] ⇌ L-Cystine [periplasm]
   Genes: ECO103_0256 or ECO103_1512 or ECO103_2691

4. Oxaloacetate transport via diffusion extracellular to periplasm, EC 5.3.2.2
   Oxaloacetate [extracellular] ⇌ Oxaloacetate [periplasm]
   Genes: ECO103_1512 or ECO103_0256 or ECO103_2691

5. Tetrathionate transport via diffusion extracellular to periplasm
   Tetrathionate [extracellular] ⇌ Tetrathionate [periplasm]
   Genes: ECO103_0256 or ECO103_1512 or ECO103_2691

6. Salmochelin SX via diffusion extracellular to periplasm
   Salmochelin-SX [extracellular] ⇌ Salmochelin-SX [periplasm]
   Genes: ECO103_0256 or ECO103_1512 or ECO103_2691

7. Cisaconitat transport via diffusion extracellular to periplasm
   cis-Aconitate [extracellular] ⇌ cis-Aconitate [periplasm]
   Genes: ECO103_0256 or ECO103_1512 or ECO103_2691

8. Aminoimidazole riboside transport via diffusion extracellular to periplasm
   Aminoimidazole-riboside [extracellular] ⇌ Aminoimidazole-riboside [periplasm]
   Genes: ECO103_0256 or ECO103_1512 or ECO103_2691

9. Deoxyribose transport via diffusion extracellular to periplasm
   2-Deoxy-D-ribose [extracellular] ⇌ 2-Deoxy-D-ribose [periplasm]
   Genes: ECO103_0256 or ECO103_1512 or ECO103_2691

10. AEP transport via diffusion extracellular to periplasm
   2-Aminoethylphosphonate [extracellular] ⇌ 2-Aminoethylphosphonate [periplasm]
   Genes: ECO103_0256 or ECO103_1512 or ECO103_2691

11. D Tagatose transport via diffusion extracellular to periplasm
   D-Tagatose [extracellular] ⇌ D-Tagatose [periplasm]
   Genes: ECO103_0256 or ECO103_1512 or ECO103_2691

12. D Glycerate 2 phosphate transport via diffusion extracellular to periplasm
   D-Glycerate-2-phosphate [extracellular] ⇌ D-Glycerate-2-phosphate [periplasm]
   Genes: ECO103_0256 or ECO103_1512 or ECO103_2691

13. Formamide transport via diffusion extracellular to periplasm
   Formamide [extracellular] ⇌ Formamide [periplasm]
   Genes: ECO103_0256 or ECO103_1512 or ECO103_2691

14. Cellobiose transport transport via diffusion extracellular to periplasm
   cellobiose [extracellular] ⇌ Cellobiose [periplasm]
   Genes: ECO103_0256 or ECO103_0974 or ECO103_1512 or ECO103_2691

15. Cellobiose transport via permease
   Cellobiose [periplasm] → Cellobiose [cytosol]
   Genes: ECO103_1665

16. Raffinose transport transport via diffusion extracellular to periplasm
   Raffinose [extracellular] ⇌ Raffinose [periplasm]
   Genes: ECO103_0256 or ECO103_0974 or ECO103_1512 or ECO103_2691

17. 3 hydroxyphenylacetic acid transport via diffusion extracellular to periplasm
   3 Hydroxyphenylacetic acid [extracellular] ⇌ 3 Hydroxyphenylacetic acid [periplasm]
   Genes: ECO103_0256 or ECO103_0974 or ECO103_1512 or ECO103_2691

18. D Galactosamine transport transport via diffusion extracellular to periplasm
   D Galactosamine [extracellular] ⇌ D Galactosamine [periplasm]
   Genes: ECO103_0256 or ECO103_0974 or ECO103_1512 or ECO103_2691

19. Salicin transport transport via diffusion extracellular to periplasm
   Salicin [extracellular] ⇌ Salicin [periplasm]
   Genes: ECO103_0256 or ECO103_0974 or ECO103_1512 or ECO103_2691

20. Salicin transport via permease
   Salicin [periplasm] → Salicin [cytosol]
   Genes: ECO103_1665

21. Sucrose transport via permease
   Sucrose [periplasm] → Sucrose [cytosol]
   Genes: ECO103_2886

Genes: ECO103_0256, ECO103_1512, ECO103_2691, ECO103_0974, ECO103_2886, ECO103_1665

Subsystem: Transport Outer Membrane Porin